Cardiolipin Biosynthesis CL(a-13:0/i-18:0/i-24:0/18:2(9Z,11Z)) (SMP0047495, PW048401)

Organism: Homo sapiens
Category: Disease

Reactions and transport
1. NADH + Dihydroxyacetone phosphate + Hydrogen Ion => NAD + Glycerol 3-phosphate; catalysed by Glycerol-3-phosphate dehydrogenase [NAD(+)], cytoplasmic (GPD1)
2. Anteisotridecanoyl-CoA + Glycerol 3-phosphate => Coenzyme A + LPA(a-13:0/0:0); catalysed by Glycerol-3-phosphate acyltransferase 1, mitochondrial (GPAM)
3. Isooctadecanoyl-CoA + LPA(a-13:0/0:0) => Coenzyme A + PA(a-13:0/i-18:0); catalysed by 1-acyl-sn-glycerol-3-phosphate acyltransferase epsilon (AGPAT5)
4. Cytidine triphosphate + PA(a-13:0/i-18:0) => CDP-DG(a-13:0/i-18:0) + Pyrophosphate; catalysed by Phosphatidate cytidylyltransferase 2 (CDS2); EC 2.7.7.41
5. CDP-DG(a-13:0/i-18:0) + Glycerol 3-phosphate => Cytidine monophosphate + PGP(a-13:0/i-18:0); catalysed by CDP-diacylglycerol--glycerol-3-phosphate 3-phosphatidyltransferase, mitochondrial (PGS1); EC 2.7.8.5
6. Water + PGP(a-13:0/i-18:0) => PG(a-13:0/i-18:0) + Phosphate; catalysed by Phosphatidylglycerophosphatase and protein-tyrosine phosphatase 1 (PTPMT1)
7. PG(a-13:0/i-18:0) + CDP-DG(i-24:0/18:2(9Z,11Z)) => Cytidine monophosphate + CL(a-13:0/i-18:0/i-24:0/18:2(9Z,11Z)); catalysed by Cardiolipin synthase (CRLS1)

Linked pathways
Glycolysis via Dihydroxyacetone phosphate

Proteins
Phosphatidate cytidylyltransferase 2 (CDS2, O95674); Cardiolipin synthase (CRLS1, Q9UJA2); CDP-diacylglycerol--glycerol-3-phosphate 3-phosphatidyltransferase, mitochondrial (PGS1, Q32NB8); Glycerol-3-phosphate acyltransferase 1, mitochondrial (GPAM, Q9HCL2); Glycerol-3-phosphate dehydrogenase [NAD(+)], cytoplasmic (GPD1, P21695); Phosphatidylglycerophosphatase and protein-tyrosine phosphatase 1 (PTPMT1, Q8WUK0); 1-acyl-sn-glycerol-3-phosphate acyltransferase epsilon (AGPAT5, Q9NUQ2)

Metabolites
Anteisotridecanoyl-CoA; CDP-DG(a-13:0/i-18:0); CDP-DG(i-24:0/18:2(9Z,11Z)); CL(a-13:0/i-18:0/i-24:0/18:2(9Z,11Z)); Coenzyme A; Cytidine monophosphate; Cytidine triphosphate; Dihydroxyacetone phosphate; Glycerol 3-phosphate; Hydrogen Ion; Isooctadecanoyl-CoA; LPA(a-13:0/0:0); NAD; NADH; PA(a-13:0/i-18:0); PG(a-13:0/i-18:0); PGP(a-13:0/i-18:0); Phosphate; Pyrophosphate; Water

Description
Cardiolipin (CL) is an important component of the inner mitochondrial membrane where it constitutes about 20% of the total lipid composition. It is essential for the optimal function of numerous enzymes that are involved in mitochondrial energy metabolism. (Wikipedia) Cardiolipin biosynthesis occurs mainly in the mitochondria, but there also exists an alternative synthesis route for CDP-diacylglycerol that takes place in the endoplasmic reticulum. This second route may supplement this pathway. All membrane-localized enzymes are coloured dark green in the image. First, dihydroxyacetone phosphate (or glycerone phosphate) from glycolysis is used by the cytosolic enzyme glycerol-3-phosphate dehydrogenase [NAD(+)] to synthesize sn-glycerol 3-phosphate. Second, the mitochondrial outer membrane enzyme glycerol-3-phosphate acyltransferase esterifies an acyl-group to the sn-1 position of sn-glycerol 3-phosphate to form 1-acyl-sn-glycerol 3-phosphate (lysophosphatidic acid or LPA). Third, the enzyme 1-acyl-sn-glycerol-3-phosphate acyltransferase converts LPA into phosphatidic acid (PA or 1,2-diacyl-sn-glycerol 3-phosphate) by esterifying an acyl-group to the sn-2 position of the glycerol backbone. PA is then transferred to the inner mitochondrial membrane to continue cardiolipin synthesis. Fourth, magnesium-dependent phosphatidate cytidylyltransferase catalyzes the conversion of PA into CDP-diacylglycerol. Fifth, CDP-diacylglycerol--glycerol-3-phosphate 3-phosphatidyltransferase synthesizes phosphatidylglycerophosphate (PGP). Sixth, phosphatidylglycerophosphatase and protein-tyrosine phosphatase dephosphorylates PGP to form phosphatidylglycerol (PG). Last, cardiolipin synthase catalyzes the synthesis of cardiolipin by transferring a phosphatidyl group from a second CDP-diacylglycerol to PG. It requires a divalent metal cation cofactor. Newly synthesized cardiolipins undergo remodeling, a process carried out by the enzyme tafazzin. A mutated tafazzin gene disrupts this post-synthetic remodeling and causes Barth syndrome (BTHS), an X-linked human disease (PMID: 16973164). BTHS patients seem to lack acyl specificity and consequently, many potential cardiolipin species can exist (PMID: 16226238).

References
PMID 16678169, PMID 21173190, PMID 22409430, PMID 18238778, PMID 16460752, PMID 24549054, PMID 7772607, PMID 14702039, PMID 17974005